One subsystem of 1496.3130.PATRIC.KEGGprot.bhi (csbl/cdifficile_diet_interactions), a genome-scale metabolic model of an organism or community that the file does not name: 4 reactions and 4 genes.
The model file names no subsystems; reactions are grouped by the subsystem or pathway that their identifiers have in BiGG, VMH, KEGG or MetaCyc, so a group may be only a fragment of its pathway.
Identifiers like psyt:DSAG12_01122 are KEGG genes, often of other species, which seem to stand in for this genome's matching genes.

1. Propanoyl-Coa:(Acceptor) 2,3-Oxidoreductase, EC 1.3.99.3
   Acrylyl-CoA + FADH2 => FAD + Propionyl-CoA  (cytosol)
   Genes: psyt:DSAG12_01122

2. 3-aminopropanal:NAD+ oxidoreductase, EC 1.2.1.-, 1.2.1.19, 1.2.1.3
   3-Aminopropanal + H2O + NAD <=> NADH + 2 H+ + beta-Alanine  (cytosol)
   Genes: cdf:CD630_22060

3. 3-Aminopropanoate:2-oxoglutarate aminotransferase, EC 2.6.1.19, 2.6.1.55
   2-Oxoglutarate + beta-Alanine <=> L-Glutamate + 3-Oxopropanoate  (cytosol)
   Genes: cdf:CD630_21580

4. Pantoate:Beta-Alanine Ligase (Amp-Forming), EC 6.3.2.1
   ATP + beta-Alanine + Pantoate => PPi + AMP + 2 H+ + PAN  (cytosol)
   Genes: cdf:CD630_15120

Genes: cdf:CD630_21580, psyt:DSAG12_01122, cdf:CD630_22060, cdf:CD630_15120

Subsystem: beta-Alanine metabolism